model_Lplantarum_sampler (BioSystemsUM/merlinv4_paper): Arginine and proline metabolism
Organism: Lactiplantibacillus plantarum WCFS1
7 reactions and 4 genes.

1. L-Glutamate 5-semialdehyde + Orthophosphate + NADP+ <=> L-Glutamyl 5-phosphate + NADPH + H+ (R03313__in), EC 1.2.1.41
   L-Glutamate 5-semialdehyde + NADP+ + Orthophosphate ⇌ H+ + L-Glutamyl 5-phosphate + NADPH  (inside)
   Genes: lp_0017

2. ATP + L-Glutamate <=> ADP + L-Glutamyl 5-phosphate (R00239__in), EC 2.7.2.11
   L-Glutamate + ATP ⇌ L-Glutamyl 5-phosphate + ADP  (inside)
   Genes: lp_0016

3. L-Proline + NADP+ <=> (S)-1-Pyrroline-5-carboxylate + NADPH + H+ (R01251__in), EC 1.5.1.2
   NADP+ + L-Proline ⇌ H+ + NADPH + (S)-1-Pyrroline-5-carboxylate  (inside)
   Genes: lp_0561

4. L-Proline + NAD+ <=> (S)-1-Pyrroline-5-carboxylate + NADH + H+ (R01248__in), EC 1.5.1.2
   NAD+ + L-Proline ⇌ H+ + NADH + (S)-1-Pyrroline-5-carboxylate  (inside)
   Genes: lp_0561

5. Hydroxyproline + NAD+ <=> L-1-Pyrroline-3-hydroxy-5-carboxylate + NADH + H+ (R03291__in), EC 1.5.1.2
   NAD+ + Hydroxyproline ⇌ H+ + L-1-Pyrroline-3-hydroxy-5-carboxylate + NADH  (inside)
   Genes: lp_0561

6. Hydroxyproline + NADP+ <=> L-1-Pyrroline-3-hydroxy-5-carboxylate + NADPH + H+ (R03293__in), EC 1.5.1.2
   NADP+ + Hydroxyproline ⇌ H+ + L-1-Pyrroline-3-hydroxy-5-carboxylate + NADPH  (inside)
   Genes: lp_0561

7. L-erythro-4-Hydroxyglutamate + 2-Oxoglutarate <=> (4R)-4-Hydroxy-2-oxoglutarate + L-Glutamate (R05052__in), EC 2.6.1.23, 2.6.1.1
   L-erythro-4-Hydroxyglutamate + 2-Oxoglutarate ⇌ L-Glutamate + (4R)-4-Hydroxy-2-oxoglutarate  (inside)
   Genes: lp_1739

Genes: lp_0017, lp_0561, lp_0016, lp_1739